Cardiolipin Biosynthesis CL(18:2(9Z,12Z)/18:2(9Z,12Z)/18:2(9Z,12Z)/18:3(9Z,12Z,15Z)) (SMP0099716, PW100739)

Organism: Drosophila melanogaster
Category: Metabolic

Description
Cardiolipin (CL) is an important component of the inner mitochondrial membrane where it constitutes about 20% of the total lipid composition. It is essential for the optimal function of numerous enzymes that are involved in mitochondrial energy metabolism (Wikipedia). Cardiolipin biosynthesis occurs mainly in the mitochondria, but there also exists an alternative synthesis route for CDP-diacylglycerol that takes place in the endoplasmic reticulum. This second route may supplement this pathway. All membrane-localized enzymes are coloured dark green in the image. First, dihydroxyacetone phosphate (or glycerone phosphate) from glycolysis is used by the cytosolic enzyme glycerol-3-phosphate dehydrogenase [NAD(+)] to synthesize sn-glycerol 3-phosphate. Second, the mitochondrial outer membrane enzyme glycerol-3-phosphate acyltransferase esterifies an acyl-group to the sn-1 position of sn-glycerol 3-phosphate to form 1-acyl-sn-glycerol 3-phosphate (lysophosphatidic acid or LPA). Third, the enzyme 1-acyl-sn-glycerol-3-phosphate acyltransferase converts LPA into phosphatidic acid (PA or 1,2-diacyl-sn-glycerol 3-phosphate) by esterifying an acyl-group to the sn-2 position of the glycerol backbone. PA is then transferred to the inner mitochondrial membrane to continue cardiolipin synthesis. Fourth, magnesium-dependent phosphatidate cytidylyltransferase catalyzes the conversion of PA into CDP-diacylglycerol. Fifth, CDP-diacylglycerol--glycerol-3-phosphate 3-phosphatidyltransferase synthesizes phosphatidylglycerophosphate (PGP). Sixth, phosphatidylglycerophosphatase and protein-tyrosine phosphatase dephosphorylates PGP to form phosphatidylglycerol (PG). Last, cardiolipin synthase catalyzes the synthesis of cardiolipin by transferring a phosphatidyl group from a second CDP-diacylglycerol to PG. It requires a divalent metal cation cofactor.

Steps
1. NADH + Dihydroxyacetone phosphate + Hydrogen Ion => NAD + Glycerol 3-phosphate; catalysed by Glycerol-3-phosphate dehydrogenase [NAD(+)], cytoplasmic (Gpdh)
2. Linoleoyl-CoA + Glycerol 3-phosphate => Coenzyme A + LPA(18:2(9Z,12Z)/0:0); catalysed by BcDNA.GH07066 (mino)
3. Linoleoyl-CoA + LPA(18:2(9Z,12Z)/0:0) => Coenzyme A + PA(18:2(9Z,12Z)/18:2(9Z,12Z)); catalysed by 1-acyl-sn-glycerol-3-phosphate acyltransferase (Agpat1)
4. Transport: PA(18:2(9Z,12Z)/18:2(9Z,12Z)) [Mitochondrial Outer Membrane] => PA(18:2(9Z,12Z)/18:2(9Z,12Z)) [Mitochondrial Inner Membrane]
5. Cytidine triphosphate + PA(18:2(9Z,12Z)/18:2(9Z,12Z)) => CDP-DG(18:2(9Z,12Z)/18:2(9Z,12Z)) + Pyrophosphate; catalysed by Phosphatidate cytidylyltransferase (CdsA-RA); EC 2.7.7.41
6. CDP-DG(18:2(9Z,12Z)/18:2(9Z,12Z)) + Glycerol 3-phosphate => Cytidine monophosphate + PGP(18:2(9Z,12Z)/18:2(9Z,12Z)); catalysed by CDP-diacylglycerol--glycerol-3-phosphate 3-phosphatidyltransferase (PL D); EC 2.7.8.5
7. Water + PGP(18:2(9Z,12Z)/18:2(9Z,12Z)) => Phosphate + PG(18:2(9Z,12Z)/18:2(9Z,12Z)); catalysed by Phosphatidylglycerophosphatase and protein-tyrosine phosphatase 1 (PTPMT1)
8. CDP-DG(18:2(9Z,12Z)/18:3(9Z,12Z,15Z)) + PG(18:2(9Z,12Z)/18:2(9Z,12Z)) => Cytidine monophosphate + CL(18:2(9Z,12Z)/18:2(9Z,12Z)/18:2(9Z,12Z)/18:3(9Z,12Z,15Z)); catalysed by Probable cardiolipin synthase (CMP-forming) (CLS)

Linked pathways
Glycolysis via Dihydroxyacetone phosphate

Proteins
Phosphatidate cytidylyltransferase (CdsA-RA, B6IDT4); BcDNA.GH07066 (mino, Q9Y137); 1-acyl-sn-glycerol-3-phosphate acyltransferase (Agpat1, Q9VYJ4); Glycerol-3-phosphate dehydrogenase [NAD(+)], cytoplasmic (Gpdh, Q9VML0); CDP-diacylglycerol--glycerol-3-phosphate 3-phosphatidyltransferase (PL D, Q9VE36); Phosphatidylglycerophosphatase and protein-tyrosine phosphatase 1 (PTPMT1, Q9VCI6); Probable cardiolipin synthase (CMP-forming) (CLS, Q9VBN4)

Metabolites
CDP-DG(18:2(9Z,12Z)/18:2(9Z,12Z)); CDP-DG(18:2(9Z,12Z)/18:3(9Z,12Z,15Z)); CL(18:2(9Z,12Z)/18:2(9Z,12Z)/18:2(9Z,12Z)/18:3(9Z,12Z,15Z)); Coenzyme A; Cytidine monophosphate; Cytidine triphosphate; Dihydroxyacetone phosphate; Glycerol 3-phosphate; Hydrogen Ion; LPA(18:2(9Z,12Z)/0:0); Linoleoyl-CoA; NAD; NADH; PA(18:2(9Z,12Z)/18:2(9Z,12Z)); PG(18:2(9Z,12Z)/18:2(9Z,12Z)); PGP(18:2(9Z,12Z)/18:2(9Z,12Z)); Phosphate; Pyrophosphate; Water

References
PMID 21676256, PMID 22409430